One subsystem of Gut microbiome atlas model msp_0881, a genome-scale metabolic model of Haemophilus parainfluenzae (metagenomic species pangenome msp_0881): 18 reactions.
The model file names no subsystems; reactions are grouped by the subsystem or pathway that their identifiers have in BiGG, VMH, KEGG or MetaCyc, so a group may be only a fragment of its pathway.

- ATP + H+ + L-Tyrosine + tRNA(Tyr) → PPi + AMP + L-Tyrosyl-tRNA(Tyr) in the cytosol. L-Tyrosine:tRNA(Tyr) ligase (AMP-forming) (EC 6.1.1.1), no gene assigned.
- ATP + L-Alanine + H+ + tRNA(Ala) → PPi + AMP + L-Alanyl-tRNA in the cytosol. L-Alanine:tRNA(Ala) ligase (AMP-forming) (EC 6.1.1.7), no gene assigned.
- ATP + L-Arginine + H+ + tRNA(Arg) → PPi + AMP + L-Arginyl-tRNA in the cytosol. L-Arginine:tRNA(Arg) ligase (AMP-forming) (EC 6.1.1.19), no gene assigned.
- ATP + H+ + L-Asparagine + tRNA(Asn) → PPi + AMP + Asn-tRNA(Asn) in the cytosol. L-Asparagine:tRNA(Asn) ligase (AMP-forming) (EC 6.1.1.22), no gene assigned.
- ATP + H+ + L-Cysteine + tRNA(Cys) → PPi + AMP + L-Cysteinyl-tRNA(Cys) in the cytosol. L-Cysteine:tRNA(Cys) ligase (AMP-forming) (EC 6.1.1.16), no gene assigned.
- ATP + L-Glutamine + H+ + tRNA(Gln) → PPi + AMP + Gln-tRNA(Gln) in the cytosol. L-Glutamine:tRNA(Gln) ligase (AMP-forming) (EC 6.1.1.18), no gene assigned.
- ATP + Glycine + H+ + tRNA(Gly) → PPi + AMP + Glycyl-tRNA(Gly) in the cytosol. Glycine:tRNA(Gly) ligase (AMP-forming) (EC 6.1.1.14), no gene assigned.
- ATP + H+ + L-Histidine + tRNA(His) → PPi + AMP + L-Histidyl-tRNA(His) in the cytosol. L-Histidine:tRNA(His) ligase (AMP-forming) (EC 6.1.1.21), no gene assigned.
- ATP + H+ + L-Isoleucine + tRNA(Ile) → PPi + AMP + L-Isoleucyl-tRNA(Ile) in the cytosol. L-Isoleucine:tRNA(Ile) ligase (AMP-forming) (EC 6.1.1.5), no gene assigned.
- ATP + H+ + L-Leucine + tRNA(Leu) → PPi + AMP + L-Leucyl-tRNA in the cytosol. L-Leucine:tRNA(Leu) ligase (AMP-forming) (EC 6.1.1.4), no gene assigned.
- ATP + L-Methionine + H+ + tRNA(Met) → PPi + AMP + L-Methionyl-tRNA in the cytosol. L-Methionine:tRNAMet ligase (AMP-forming) (EC 6.1.1.10), no gene assigned.
- ATP + L-Phenylalanine + H+ + tRNA(Phe) → PPi + AMP + L-Phenylalanyl-tRNA(Phe) in the cytosol. L-Phenylalanine:tRNA(Ala) ligase (AMP-forming) (EC 6.1.1.20), no gene assigned.
- ATP + H+ + L-Proline + tRNA(Pro) → PPi + AMP + L-Prolyl-tRNA(Pro) in the cytosol. L-Proline:tRNA(Pro) ligase (AMP-forming) (EC 6.1.1.15), no gene assigned.
- ATP + L-Serine + tRNA(Ser) → PPi + AMP + L-Seryl-tRNA(Ser) in the cytosol. L-Serine:tRNA(Ser) ligase (AMP-forming) (EC 6.1.1.11), no gene assigned.
- ATP + L-Threonine + tRNA(Thr) → PPi + AMP + L-Threonyl-tRNA(Thr) in the cytosol. L-Threonine:tRNA(Thr) ligase (AMP-forming) (EC 6.1.1.3), no gene assigned.
- ATP + L-Tryptophan + H+ + tRNA(Trp) → PPi + AMP + L-Tryptophanyl-tRNA(Trp) in the cytosol. L-Tryptophan -tRNA(Trp) ligase (AMP-forming) (EC 6.1.1.2), no gene assigned.
- ATP + H+ + L-Valine + tRNA(Val) → PPi + AMP + L-Valyl-tRNA(Val) in the cytosol. L-Valine:tRNAVal ligase (AMP-forming) (EC 6.1.1.9), no gene assigned.
- ATP + L-Aspartate + H+ + tRNA(Asp) → PPi + AMP + L-Aspartyl-tRNA(Asp) in the cytosol. L-Aspartate:tRNA(Asp) ligase (AMP-forming) (EC 6.1.1.12, 6.1.1.23), no gene assigned.

Subsystem: Aminoacyl-tRNA biosynthesis